Pentose phosphate pathway in an organism or community that the file does not name
Subsystem of SRR9220115.asm1 (Gibbons-Lab/2021_microbiome_course_data), a genome-scale metabolic model of an organism or community that the file does not name. It holds 15 reactions and 27 genes.
The model file names no subsystems; reactions are grouped by the subsystem or pathway that their identifiers have in BiGG, VMH, KEGG or MetaCyc, so a group may be only a fragment of its pathway.

reaction | equation | compartment | EC | gene rule | PMID
G6PDH2r: Glucose 6-phosphate dehydrogenase | D-Glucose 6-phosphate + NADP+ ⇌ 6-phospho-D-glucono-1,5-lactone + H+ + NADPH | cytosol | 1.1.1.363, 1.1.1.49 | k141_280_74 | -
PGL: 6-phosphogluconolactonase | 6-phospho-D-glucono-1,5-lactone + H2O → 6-Phospho-D-gluconate + H+ | cytosol | 3.1.1.31 | k141_191_115 or k141_260_32 or k141_280_74 | -
EDD: 6-phosphogluconate dehydratase | 6-Phospho-D-gluconate → 2-Dehydro-3-deoxy-D-gluconate 6-phosphate + H2O | cytosol | 4.2.1.12 | k141_243_45 or k141_280_75 or k141_67_7 | -
EDA: 2-dehydro-3-deoxy-phosphogluconate aldolase | 2-Dehydro-3-deoxy-D-gluconate 6-phosphate → Glyceraldehyde 3-phosphate + Pyruvate | cytosol | 4.1.2.14, 4.1.2.55 | k141_216_16 or k141_280_76 | -
TALA: Transaldolase | Glyceraldehyde 3-phosphate + Sedoheptulose 7-phosphate ⇌ D-Erythrose 4-phosphate + D-Fructose 6-phosphate | cytosol | 2.2.1.2 | k141_101_52 or k141_143_2 or k141_96_5 | -
FBA3: Sedoheptulose 1,7-bisphosphate D-glyceraldehyde-3-phosphate-lyase | Sedoheptulose 1,7-bisphosphate ⇌ Dihydroxyacetone phosphate + D-Erythrose 4-phosphate | cytosol | 4.1.2.13 | k141_107_13 or k141_219_3 or k141_220_41 or k141_250_55 | -
TKT2: Transketolase | D-Erythrose 4-phosphate + D-Xylulose 5-phosphate ⇌ D-Fructose 6-phosphate + Glyceraldehyde 3-phosphate | cytosol | 2.2.1.1 | k141_156_43 or k141_96_6 | -
TKT1: Transketolase | Alpha-D-Ribose 5-phosphate + D-Xylulose 5-phosphate ⇌ Glyceraldehyde 3-phosphate + Sedoheptulose 7-phosphate | cytosol | 2.2.1.1 | k141_156_43 or k141_96_6 | -
PFK_3: Phosphofructokinase (s7p) | ATP + Sedoheptulose 7-phosphate → ADP + H+ + Sedoheptulose 1,7-bisphosphate | cytosol | 2.7.1.11 | k141_101_18 | -
SBP: Sedoheptulose-bisphosphatase | H2O + Sedoheptulose 1,7-bisphosphate → Phosphate + Sedoheptulose 7-phosphate | cytosol | 3.1.3.11, 3.1.3.37 | k141_101_27 | -
GND: Phosphogluconate dehydrogenase | 6-Phospho-D-gluconate + NADP+ → CO2 + NADPH + D-Ribulose 5-phosphate | cytosol | 1.1.1.351, 1.1.1.44 | k141_196_62 or k141_220_27 | -
RPE: Ribulose 5-phosphate 3-epimerase | D-Ribulose 5-phosphate ⇌ D-Xylulose 5-phosphate | cytosol | 5.1.3.1 | k141_150_171 or k141_150_43 or k141_31_116 | -
RPI: Ribose-5-phosphate isomerase | Alpha-D-Ribose 5-phosphate ⇌ D-Ribulose 5-phosphate | cytosol | 5.3.1.6 | k141_31_110 or k141_90_13 | -
G6PI: Glucose 6 phosphate isomerase | D-Glucose 6-phosphate ⇌ Beta D glucose 6 phosphate | cytosol | 5.1.3.15, 5.3.1.9 | k141_248_2 | -
G6PBDH: Beta-D-Glucose-6-phosphate NADP+ 1-oxoreductase | Beta D glucose 6 phosphate + NADP+ → 6-phospho-D-glucono-1,5-lactone + H+ + NADPH | cytosol | 1.1.1.363, 1.1.1.49 | k141_280_74 | -